Plant sterol metabolism in an organism or community that the file does not name
Subsystem of Core_model_1_0_0_alpha (Subasree514/Flux_Simulations), a genome-scale metabolic model of an organism or community that the file does not name. It holds 6 reactions.

reaction | equation | compartment | EC | gene rule | PMID
RS_Plant_CYP90B1_1_Mb: Steroid (22S)-hydroxylase, Membrane | reducedNADPH--hemoproteinreductase + campesterol + OXYGEN-MOLECULE + H+ => oxidizedNADPH--hemoproteinreductase + (22S)-22-hydroxycampesterol + 2 H2O | endoplasmic reticulum | 1.14.14.178 | - | -
RS_Plant_CYP90B1_2_Mb: Steroid (22S)-hydroxylase, Membrane | beta-Sitosterol + reducedNADPH--hemoproteinreductase + OXYGEN-MOLECULE + H+ => (22S)-22-hydroxysitosterol + oxidizedNADPH--hemoproteinreductase + 2 H2O | endoplasmic reticulum | 1.14.14.178 | - | -
RS_Plant_CYP710A_2_Mb: Cytochrome P450 710A1,Membrane | reducedNADPH-hemoproteinreductase + 24-epi-campesterol + OXYGEN-MOLECULE + H+ => oxidizedNADPH-hemoproteinreductase + brassicasterol + 2 H2O | extracellular | 1.14.19.41 | - | -
RS_Plant_CYP710A1_Mb: Cytochrome P450 710A1,Mmebrane | Isofucosterol + NADPH + H+ => NADP+ + beta-Sitosterol | extracellular | 1.14.19.41 | - | -
RS_Plant_CYP710A_1_Mb: Cytochrome P450 710A1,Membrane | beta-Sitosterol + OXYGEN-MOLECULE + NADPH + H+ => stigmasterol + 2 H2O + NADP+ | extracellular | 1.14.19.41 | - | -
RS_Plant_DIM_ER: Delta(24)-sterol reductase,Microsomal membrane | 5alpha-Cholesta-7,24-dien-3beta-ol + NADPH + H+ => Lathosterol + NADP+ | endoplasmic reticulum | 1.3.1.72 | - | -